Geraniol degradation in Delftia acidovorans CCUG 274B
Subsystem of AGORA2 Delftia acidovorans CCUG 274B, a genome-scale metabolic model of Delftia acidovorans CCUG 274B, version 2.01. It holds 3 reactions and 14 genes.

- Geranyl diphosphate + H2O <-> (3R)-Linalool + Diphosphate in the cytosol. geranyl-diphosphate diphosphate-lyase [(3R)-linalool-forming], encoded by HMPREF9701_RS02765.
- H2O + NAD+ + trans-Citral <-> Geranic acid + 2 H+ + NADH in the cytosol. geranial:NAD+ oxidoreductase, encoded by HMPREF9701_RS03245 or WP_016447765.1.
- 3-Hydroxy-5-methylhex-4-enoyl-CoA + NAD+ <-> 5-Methyl-3-oxo-4-hexenoyl-CoA + H+ + NADH in the cytosol. 3-hydroxy-5-methylhex-4-enoyl-CoA:NAD+ oxidoreductase, encoded by WP_016446754.1 or HMPREF9701_RS26425 or WP_016446430.1 or WP_034400129.1 or HMPREF9701_RS23140 or WP_016450298.1 or HMPREF9701_RS23895 or HMPREF9701_RS20585 or HMPREF9701_RS05665 or HMPREF9701_RS26245 or HMPREF9701_RS23320.